Cardiolipin Biosynthesis CL(a-13:0/i-15:0/a-21:0/a-25:0) (SMP0046299, PW047205)

Organism: Homo sapiens
Category: Disease

Description:
Cardiolipin (CL) is an important component of the inner mitochondrial membrane where it constitutes about 20% of the total lipid composition. It is essential for the optimal function of numerous enzymes that are involved in mitochondrial energy metabolism. (Wikipedia) Cardiolipin biosynthesis occurs mainly in the mitochondria, but there also exists an alternative synthesis route for CDP-diacylglycerol that takes place in the endoplasmic reticulum. This second route may supplement this pathway. All membrane-localized enzymes are coloured dark green in the image. First, dihydroxyacetone phosphate (or glycerone phosphate) from glycolysis is used by the cytosolic enzyme glycerol-3-phosphate dehydrogenase [NAD(+)] to synthesize sn-glycerol 3-phosphate. Second, the mitochondrial outer membrane enzyme glycerol-3-phosphate acyltransferase esterifies an acyl-group to the sn-1 position of sn-glycerol 3-phosphate to form 1-acyl-sn-glycerol 3-phosphate (lysophosphatidic acid or LPA). Third, the enzyme 1-acyl-sn-glycerol-3-phosphate acyltransferase converts LPA into phosphatidic acid (PA or 1,2-diacyl-sn-glycerol 3-phosphate) by esterifying an acyl-group to the sn-2 position of the glycerol backbone. PA is then transferred to the inner mitochondrial membrane to continue cardiolipin synthesis. Fourth, magnesium-dependent phosphatidate cytidylyltransferase catalyzes the conversion of PA into CDP-diacylglycerol. Fifth, CDP-diacylglycerol--glycerol-3-phosphate 3-phosphatidyltransferase synthesizes phosphatidylglycerophosphate (PGP). Sixth, phosphatidylglycerophosphatase and protein-tyrosine phosphatase dephosphorylates PGP to form phosphatidylglycerol (PG). Last, cardiolipin synthase catalyzes the synthesis of cardiolipin by transferring a phosphatidyl group from a second CDP-diacylglycerol to PG. It requires a divalent metal cation cofactor. Newly synthesized cardiolipins undergo remodeling, a process carried out by the enzyme tafazzin. A mutated tafazzin gene disrupts this post-synthetic remodeling and causes Barth syndrome (BTHS), an X-linked human disease (PMID: 16973164). BTHS patients seem to lack acyl specificity and consequently, many potential cardiolipin species can exist (PMID: 16226238).

Proteins:
Phosphatidate cytidylyltransferase 2 (CDS2, O95674); Cardiolipin synthase (CRLS1, Q9UJA2); CDP-diacylglycerol--glycerol-3-phosphate 3-phosphatidyltransferase, mitochondrial (PGS1, Q32NB8); Glycerol-3-phosphate acyltransferase 1, mitochondrial (GPAM, Q9HCL2); Glycerol-3-phosphate dehydrogenase [NAD(+)], cytoplasmic (GPD1, P21695); Phosphatidylglycerophosphatase and protein-tyrosine phosphatase 1 (PTPMT1, Q8WUK0); 1-acyl-sn-glycerol-3-phosphate acyltransferase epsilon (AGPAT5, Q9NUQ2)

Metabolites:
Anteisotridecanoyl-CoA; CDP-DG(a-13:0/i-15:0); CDP-DG(a-21:0/a-25:0); CL(a-13:0/i-15:0/a-21:0/a-25:0); Coenzyme A; Cytidine monophosphate; Cytidine triphosphate; Dihydroxyacetone phosphate; Glycerol 3-phosphate; Hydrogen Ion; Isopentadecanoyl-CoA; LPA(a-13:0/0:0); NAD; NADH; PA(a-13:0/i-15:0); PG(a-13:0/i-15:0); PGP(a-13:0/i-15:0); Phosphate; Pyrophosphate; Water

Steps:
1. NADH + Dihydroxyacetone phosphate + Hydrogen Ion => NAD + Glycerol 3-phosphate; catalyst: Glycerol-3-phosphate dehydrogenase [NAD(+)], cytoplasmic (GPD1)
2. Anteisotridecanoyl-CoA + Glycerol 3-phosphate => Coenzyme A + LPA(a-13:0/0:0); catalyst: Glycerol-3-phosphate acyltransferase 1, mitochondrial (GPAM)
3. Isopentadecanoyl-CoA + LPA(a-13:0/0:0) => Coenzyme A + PA(a-13:0/i-15:0); catalyst: 1-acyl-sn-glycerol-3-phosphate acyltransferase epsilon (AGPAT5)
4. Cytidine triphosphate + PA(a-13:0/i-15:0) => CDP-DG(a-13:0/i-15:0) + Pyrophosphate; catalyst: Phosphatidate cytidylyltransferase 2 (CDS2); EC 2.7.7.41
5. CDP-DG(a-13:0/i-15:0) + Glycerol 3-phosphate => Cytidine monophosphate + PGP(a-13:0/i-15:0); catalyst: CDP-diacylglycerol--glycerol-3-phosphate 3-phosphatidyltransferase, mitochondrial (PGS1); EC 2.7.8.5
6. Water + PGP(a-13:0/i-15:0) => PG(a-13:0/i-15:0) + Phosphate; catalyst: Phosphatidylglycerophosphatase and protein-tyrosine phosphatase 1 (PTPMT1)
7. CDP-DG(a-21:0/a-25:0) + PG(a-13:0/i-15:0) => Cytidine monophosphate + CL(a-13:0/i-15:0/a-21:0/a-25:0); catalyst: Cardiolipin synthase (CRLS1)

Linked pathways:
Glycolysis via Dihydroxyacetone phosphate

References:
PMID 16678169, PMID 21173190, PMID 22409430, PMID 18238778, PMID 16460752, PMID 24549054, PMID 7772607, PMID 14702039, PMID 17974005